Glycerophospholipid metabolism in Salmonella enterica subsp enterica serovar Newport str CVM 19443 (part 2 of 2)
Subsystem of AGORA2 Salmonella enterica subsp enterica serovar Newport str CVM 19443, a genome-scale metabolic model of Salmonella enterica subsp enterica serovar Newport str CVM 19443, version 2.01. It holds 203 reactions and 67 genes.

- H+ + Phosphatidylserine (14-methyl-hexadecanoyl, anteiso-C17) -> CO2 + Phosphatidylethanolamine (14-methyl-hexadecanoyl, anteiso-C17) in the cytosol. anteisoheptadecanoyl-phosphatidylserine decarboxylase (EC 4.1.1.65), encoded by SEEN443_RS45205.
- Glycerol 3-phosphate + H+ + fa1coa,Iso-C14:0 CoA Isotetradecanoyl-CoA -> 1-isotetradecanoyl-sn-glycerol 3-phosphate (12-methyl-tridecanoyl, iso-C14) + CoA in the cytosol. isotetradecanoyl-glycerol-3-phosphate O-acyltransferase (EC 2.3.1.15), encoded by (WP_001272784.1 or SEEN443_RS45730) or (SEEN443_RS43680 and SEEN443_RS36855).
- 1-isotetradecanoyl-sn-glycerol 3-phosphate (12-methyl-tridecanoyl, iso-C14) + fa1coa,Iso-C14:0 CoA Isotetradecanoyl-CoA -> CoA + H+ + 1,2-diisotetradecanoyl-sn-glycerol 3-phosphate (12-methyl-tridecanoyl, iso-C14) in the cytosol. isotetradecanoyl-1-acylglycerol-3-phosphate O-acyltransferase (EC 2.3.1.51), encoded by SEEN443_RS43510 or WP_000965730.1.
- CTP + H+ + 1,2-diisotetradecanoyl-sn-glycerol 3-phosphate (12-methyl-tridecanoyl, iso-C14) -> CDP-1,2-diisotetradecanoylglycerol (12-methyl-tridecanoyl, iso-C14) + Diphosphate in the cytosol. isotetradecanoyl-phosphatidate cytidylyltransferase (EC 2.7.7.41), encoded by WP_000922422.1 or SEEN443_RS27465.
- CDP-1,2-diisotetradecanoylglycerol (12-methyl-tridecanoyl, iso-C14) + Glycerol 3-phosphate -> CMP + H+ + Phosphatidylglycerophosphate (12-methyltridecanoyl, iso-C14) in the cytosol. isotetradecanoyl-CDPdiacylglycerolsn-glycerol-3-phosphate 3-phosphatidyltransferase (EC 2.7.8.5), encoded by WP_001160192.1 or SEEN443_RS34245.
- H2O + Phosphatidylglycerophosphate (12-methyltridecanoyl, iso-C14) -> Phosphatidylglycerol (12-methyltridecanoyl, iso-C14) + phosphate in the cytosol. isotetradecanoyl-Phosphatidylglycerophosphate phosphohydrolase (EC 3.1.3.27), encoded by (WP_000154063.1 or SEEN443_RS31725) or (WP_000948651.1 or SEEN443_RS35390).
- CDP-1,2-diisotetradecanoylglycerol (12-methyl-tridecanoyl, iso-C14) + L-serine -> CMP + H+ + Phosphatidylserine (12-methyl-tridecanoyl, iso-C14) in the cytosol. isotetradecanoyl-CDPdiacylglycerol-serine O-phosphatidyltransferase (EC 2.7.8.8), encoded by SEEN443_RS29645.
- H+ + Phosphatidylserine (12-methyl-tridecanoyl, iso-C14) -> CO2 + Phosphatidylethanolamine (12-methyl-tridecanoyl, iso-C14) in the cytosol. isotetradecanoyl-phosphatidylserine decarboxylase (EC 4.1.1.65), encoded by SEEN443_RS45205.
- Glycerol 3-phosphate + H+ + fa3coa,Iso-C15:0 CoA Isopentadecanoyl-CoA -> 1-isopentadecanoyl-sn-glycerol 3-phosphate (13-methyl-tetradecanoyl, iso-C15) + CoA in the cytosol. isopentadecanoyl-glycerol-3-phosphate O-acyltransferase (EC 2.3.1.15), encoded by (SEEN443_RS45730 or WP_001272784.1) or (SEEN443_RS43680 and SEEN443_RS36855).
- 1-isopentadecanoyl-sn-glycerol 3-phosphate (13-methyl-tetradecanoyl, iso-C15) + fa3coa,Iso-C15:0 CoA Isopentadecanoyl-CoA -> CoA + H+ + 1,2-diisopentadecanoyl-sn-glycerol 3-phosphate (13-methyl-tetradecanoyl, iso-C15) in the cytosol. isopentadecanoyl-1-acylglycerol-3-phosphate O-acyltransferase (EC 2.3.1.51), encoded by SEEN443_RS43510 or WP_000965730.1.
- CTP + H+ + 1,2-diisopentadecanoyl-sn-glycerol 3-phosphate (13-methyl-tetradecanoyl, iso-C15) -> CDP-1,2-diisopentadecanoylglycerol (13-methyl-tetradecanoyl, iso-C15) + Diphosphate in the cytosol. isopentadecanoyl-phosphatidate cytidylyltransferase (EC 2.7.7.41), encoded by WP_000922422.1 or SEEN443_RS27465.
- CDP-1,2-diisopentadecanoylglycerol (13-methyl-tetradecanoyl, iso-C15) + Glycerol 3-phosphate -> CMP + H+ + Phosphatidylglycerophosphate (13-methyltetradecanoyl, iso-C15) in the cytosol. isopentadecanoyl-CDPdiacylglycerolsn-glycerol-3-phosphate 3-phosphatidyltransferase (EC 2.7.8.5), encoded by WP_001160192.1 or SEEN443_RS34245.
- H2O + Phosphatidylglycerophosphate (13-methyltetradecanoyl, iso-C15) -> Phosphatidylglycerol (13-methyltetradecanoyl, iso-C15) + phosphate in the cytosol. isopentadecanoyl-Phosphatidylglycerophosphate phosphohydrolase (EC 3.1.3.27), encoded by (SEEN443_RS31725 or WP_000154063.1) or (SEEN443_RS35390 or WP_000948651.1).
- CDP-1,2-diisopentadecanoylglycerol (13-methyl-tetradecanoyl, iso-C15) + L-serine -> CMP + H+ + Phosphatidylserine (13-methyl-tetradecanoyl, iso-C15) in the cytosol. isopentadecanoyl-CDPdiacylglycerol-serine O-phosphatidyltransferase (EC 2.7.8.8), encoded by SEEN443_RS29645.
- H+ + Phosphatidylserine (13-methyl-tetradecanoyl, iso-C15) -> CO2 + Phosphatidylethanolamine (13-methyl-tetradecanoyl, iso-C15) in the cytosol. isopentadecanoyl-phosphatidylserine decarboxylase (EC 4.1.1.65), encoded by SEEN443_RS45205.
- Glycerol 3-phosphate + H+ + fa6coa,Iso-C16:0 CoA Isohexadecanoyl-CoA -> 1-isohexadecanoyl-sn-glycerol 3-phosphate (14-methyl-pentadecanoyl, iso-C16) + CoA in the cytosol. isohexadecanoyl-glycerol-3-phosphate O-acyltransferase (EC 2.3.1.15), encoded by (WP_001272784.1 or SEEN443_RS45730) or (SEEN443_RS43680 and SEEN443_RS36855).
- 1-isohexadecanoyl-sn-glycerol 3-phosphate (14-methyl-pentadecanoyl, iso-C16) + fa6coa,Iso-C16:0 CoA Isohexadecanoyl-CoA -> CoA + H+ + 1,2-diisohexadecanoyl-sn-glycerol 3-phosphate (14-methyl-pentadecanoyl, iso-C16) in the cytosol. isohexadecanoyl-1-acylglycerol-3-phosphate O-acyltransferase (EC 2.3.1.51), encoded by WP_000965730.1 or SEEN443_RS43510.
- CTP + H+ + 1,2-diisohexadecanoyl-sn-glycerol 3-phosphate (14-methyl-pentadecanoyl, iso-C16) -> CDP-1,2-diisohexadecanoylglycerol (14-methyl-pentadecanoyl, iso-C16) + Diphosphate in the cytosol. isohexadecanoyl-phosphatidate cytidylyltransferase (EC 2.7.7.41), encoded by WP_000922422.1 or SEEN443_RS27465.
- CDP-1,2-diisohexadecanoylglycerol (14-methyl-pentadecanoyl, iso-C16) + Glycerol 3-phosphate -> CMP + H+ + Phosphatidylglycerophosphate (14-methylpentadecanoyl, iso-C16) in the cytosol. isohexadecanoyl-CDPdiacylglycerolsn-glycerol-3-phosphate 3-phosphatidyltransferase (EC 2.7.8.5), encoded by SEEN443_RS34245 or WP_001160192.1.
- H2O + Phosphatidylglycerophosphate (14-methylpentadecanoyl, iso-C16) -> Phosphatidylglycerol (14-methylpentadecanoyl, iso-C16) + phosphate in the cytosol. isohexadecanoyl-Phosphatidylglycerophosphate phosphohydrolase (EC 3.1.3.27), encoded by (WP_000154063.1 or SEEN443_RS31725) or (SEEN443_RS35390 or WP_000948651.1).
- CDP-1,2-diisohexadecanoylglycerol (14-methyl-pentadecanoyl, iso-C16) + L-serine -> CMP + H+ + Phosphatidylserine (14-methyl-pentadecanoyl, iso-C16) in the cytosol. isohexadecanoyl-CDPdiacylglycerol-serine O-phosphatidyltransferase (EC 2.7.8.8), encoded by SEEN443_RS29645.
- H+ + Phosphatidylserine (14-methyl-pentadecanoyl, iso-C16) -> CO2 + Phosphatidylethanolamine (14-methyl-pentadecanoyl, iso-C16) in the cytosol. isohexadecanoyl-phosphatidylserine decarboxylase (EC 4.1.1.65), encoded by SEEN443_RS45205.
- Glycerol 3-phosphate + fa11coa, Iso-C17:0 CoA Isoheptadecanoyl-CoA -> 1-isoheptadecanoyl-sn-glycerol 3-phosphate (15-methyl-hexadecanoyl, iso-C17) + CoA in the cytosol. isoheptadecanoyl-glycerol-3-phosphate O-acyltransferase (EC 2.3.1.15), encoded by (SEEN443_RS45730 or WP_001272784.1) or (SEEN443_RS43680 and SEEN443_RS36855).
- 1-isoheptadecanoyl-sn-glycerol 3-phosphate (15-methyl-hexadecanoyl, iso-C17) + fa11coa, Iso-C17:0 CoA Isoheptadecanoyl-CoA -> CoA + 1,2-diisoheptadecanoyl-sn-glycerol 3-phosphate (15-methyl-hexadecanoyl, iso-C17) in the cytosol. isoheptadecanoyl-1-acylglycerol-3-phosphate O-acyltransferase (EC 2.3.1.51), encoded by WP_000965730.1 or SEEN443_RS43510.
- CTP + H+ + 1,2-diisoheptadecanoyl-sn-glycerol 3-phosphate (15-methyl-hexadecanoyl, iso-C17) -> CDP-1,2-diisoheptadecanoylglycerol (15-methyl-hexadecanoyl, iso-C17) + Diphosphate in the cytosol. isoheptadecanoyl-phosphatidate cytidylyltransferase (EC 2.7.7.41), encoded by WP_000922422.1 or SEEN443_RS27465.
- CDP-1,2-diisoheptadecanoylglycerol (15-methyl-hexadecanoyl, iso-C17) + Glycerol 3-phosphate -> CMP + H+ + Phosphatidylglycerophosphate (15-methyl-hexadecanoyl, iso-C17) in the cytosol. isoheptadecanoyl-CDPdiacylglycerolsn-glycerol-3-phosphate 3-phosphatidyltransferase (EC 2.7.8.5), encoded by WP_001160192.1 or SEEN443_RS34245.
- H2O + Phosphatidylglycerophosphate (15-methyl-hexadecanoyl, iso-C17) -> Phosphatidylglycerol (15-methyl-hexadecanoyl, iso-C17) + phosphate in the cytosol. isoheptadecanoyl-Phosphatidylglycerophosphate phosphohydrolase (EC 3.1.3.27), encoded by (SEEN443_RS31725 or WP_000154063.1) or (WP_000948651.1 or SEEN443_RS35390).
- CDP-1,2-diisoheptadecanoylglycerol (15-methyl-hexadecanoyl, iso-C17) + L-serine -> CMP + H+ + Phosphatidylserine (15-methyl-hexadecanoyl, iso-C17) in the cytosol. isoheptadecanoyl-CDPdiacylglycerol-serine O-phosphatidyltransferase (EC 2.7.8.8), encoded by SEEN443_RS29645.
- H+ + Phosphatidylserine (15-methyl-hexadecanoyl, iso-C17) -> CO2 + Phosphatidylethanolamine (15-methyl-hexadecanoyl, iso-C17) in the cytosol. isoheptadecanoyl-phosphatidylserine decarboxylase (EC 4.1.1.65), encoded by SEEN443_RS45205.
- Glycerol 3-phosphate + NAD+ <-> Dihydroxyacetone phosphate + H+ + NADH in the cytosol. Glycerol-3-Phosphate Dehydrogenase (NAD) (EC 1.1.1.94), encoded by SEEN443_RS26010 or SEEN443_RS26010.
- Dihydroxyacetone phosphate + H2O -> glycerone + phosphate in the cytosol. Alkaline Phosphatase (EC 3.1.3.1), encoded by WP_031606651.1 or WP_000985570.1 or WP_000217910.1.
- Acyl coenzyme A + Dihydroxyacetone phosphate <-> 1-acylglycerone 3-phosphate(2-) + CoA + H+ in the cytosol. Acyl-CoA:glycerone-phosphate O-acyltransferase, encoded by SEEN443_RS45990 or WP_001122767.1.
- Glycerol 3-phosphate + NADP+ -> Dihydroxyacetone phosphate + H+ + NADPH in the cytosol. glycerol-3-phosphate dehydrogenase (NADP) (EC 1.1.1.94), encoded by SEEN443_RS26010 or SEEN443_RS26010.
- Glycerol 3-phosphate + Ubiquinone-8 -> Dihydroxyacetone phosphate + Ubiquinol-8 in the cytosol. glycerol-3-phosphate dehydrogenase (ubiquinone-8) (EC 1.1.99.5), encoded by WP_000448180.1.
- Glycerol 3-phosphate + Menaquinone 8 -> Dihydroxyacetone phosphate + Menaquinol 8 in the cytosol. glycerol-3-phosphate dehydrogenase (menaquinone-8) (EC 1.1.99.5), encoded by SEEN443_RS39430 or (SEEN443_RS45035 and (WP_000667146.1 or SEEN443_RS45030)).
- 2-Demethylmenaquinone 8 + Glycerol 3-phosphate -> 2-Demethylmenaquinol 8 + Dihydroxyacetone phosphate in the cytosol. glycerol-3-phosphate dehydrogenase (demethylmenaquinone-8) (EC 1.1.99.5), encoded by SEEN443_RS39430 or ((SEEN443_RS45030 or WP_000667146.1) and SEEN443_RS45035).
- FAD + Glycerol 3-phosphate -> Dihydroxyacetone phosphate + FADH2 in the cytosol. glycerol 3 phosphate dehydrogenase FAD irreversible, encoded by (SEEN443_RS45030 or WP_000667146.1) or SEEN443_RS39430 or SEEN443_RS45035 or WP_000448180.1.
- CDP-1,2-ditetradecanoylglycerol + L-serine -> CMP + H+ + phosphatidylserine (ditetradecanoyl, n-C14:0) in the cytosol. Phosphatidylserine syntase (n-C14:0) (EC 2.7.8.8), encoded by SEEN443_RS29645.
- H+ + phosphatidylserine (ditetradecanoyl, n-C14:0) -> CO2 + phosphatidylethanolamine (ditetradecanoyl, n-C14:0) in the cytosol. Phosphatidylserine decarboxylase (n-C14:0) (EC 4.1.1.65), encoded by SEEN443_RS45205.
- N-Acyl-L-amino acid + H2O <-> R total + H+ + L-2-Amino acid in the cytosol. N-Acyl-L-amino-acid amidohydrolase, encoded by WP_001277826.1.
- ATP + CoA + Pimelate -> AMP + Pimeloyl-CoA + Diphosphate in the cytosol. 6-carboxyhexanoate-CoA ligase (EC 6.2.1.14), no gene assigned.
- 1,2-Diacyl-sn-glycerol (didodecanoyl, n-C12:0) + ATP -> ADP + H+ + 1,2-didodecanoyl-sn-glycerol 3-phosphate in the cytosol. diacylglycerol kinase (n-C12:0) (EC 2.7.1.107), encoded by WP_000002900.1 or SEEN443_RS45725.
- 1,2-Diacyl-sn-glycerol (ditetradecanoyl, n-C14:0) + ATP -> ADP + H+ + 1,2-ditetradecanoyl-sn-glycerol 3-phosphate in the cytosol. diacylglycerol kinase (n-C14:0) (EC 2.7.1.107), encoded by WP_000002900.1 or SEEN443_RS45725.
- 1,2-Diacyl-sn-glycerol (ditetradec-7-enoyl, n-C14:1) + ATP -> ADP + H+ + 1,2-ditetradec-7-enoyl-sn-glycerol 3-phosphate in the cytosol. diacylglycerol kinase (n-C14:1) (EC 2.7.1.107), encoded by WP_000002900.1 or SEEN443_RS45725.
- 1,2-Diacyl-sn-glycerol (dihexadecanoyl, n-C16:0) + ATP -> ADP + H+ + 1,2-dihexadecanoyl-sn-glycerol 3-phosphate in the cytosol. diacylglycerol kinase (n-C16:0) (EC 2.7.1.107), encoded by SEEN443_RS45725 or WP_000002900.1.
- 1,2-Diacyl-sn-glycerol (dihexadec-9-enoyl, n-C16:1) + ATP -> ADP + H+ + 1,2-dihexadec-9-enoyl-sn-glycerol 3-phosphate in the cytosol. diacylglycerol kinase (n-C16:1) (EC 2.7.1.107), encoded by WP_000002900.1 or SEEN443_RS45725.
- 1,2-Diacyl-sn-glycerol (dioctadecanoyl, n-C18:0) + ATP -> ADP + H+ + 1,2-dioctadecanoyl-sn-glycerol 3-phosphate in the cytosol. diacylglycerol kinase (n-C18:0) (EC 2.7.1.107), encoded by WP_000002900.1 or SEEN443_RS45725.
- 1,2-Diacyl-sn-glycerol (dioctadec-11-enoyl, n-C18:1) + ATP -> ADP + H+ + 1,2-dioctadec-11-enoyl-sn-glycerol 3-phosphate in the cytosol. diacylglycerol kinase (n-C18:1) (EC 2.7.1.107), encoded by WP_000002900.1 or SEEN443_RS45725.
- (2-Aminoethyl)phosphonate + CTP + H+ -> CMP-2-aminoethylphosphonate + Diphosphate in the cytosol. Ethanolamine-Phosphate Cytidylyltransferase (EC 2.7.7.14), encoded by SEEN443_RS30640.
- sn-Glycero-3-phosphocholine + H2O -> Choline + Glycerol 3-phosphate + H+ in the cytosol. Glycerophosphodiester Phosphodiesterase (Glycerophosphocholine) (EC 3.1.4.2, 3.1.4.46), encoded by (WP_000073547.1 or WP_000858952.1 or SEEN443_RS39560) or SEEN443_RS45045.
- Choline + NADP+ <-> betaine aldehyde + H+ + NADPH in the cytosol. Choline dehydrogenase (NADP), encoded by SEEN443_RS35200 or WP_000864924.1 or SEEN443_RS36085 or SEEN443_RS28820 or WP_000152557.1.
- cholesterol + Phosphatidylcholine -> lysophosphatidylcholine + cholesterol ester in the cytosol. Phosphatidylcholine:Sterol O-Acyltransferase (EC 2.3.1.43), encoded by SEEN443_RS25820 or WP_000118945.1.
- 2-Acyl-Sn-Glycero-3-Phosphocholine <-> lysophosphatidylcholine in the cytosol. Lysolecithin 2,3-acylmutase, encoded by WP_000071169.1 or SEEN443_RS44075.
- 1,2-Dianteisoheptadecanoyl-sn-glycerol + ATP -> ADP + H+ + 1,2-dianteisoheptadecanoyl-sn-glycerol 3-phosphate (14-methyl-hexadecanoyl, anteiso-C17) in the cytosol. anteisoheptadecanoyl-Diacylglycerol kinase (EC 2.7.1.107), encoded by SEEN443_RS45725 or WP_000002900.1.
- 1,2-Dianteisopentadecanoyl-sn-glycerol + ATP -> ADP + H+ + 1,2-dianteisopentadecanoyl-sn-glycerol 3-phosphate (12-methyl-tetradecanoyl, anteiso-C15) in the cytosol. anteisopentadecanoyl-Diacylglycerol kinase (EC 2.7.1.107), encoded by WP_000002900.1 or SEEN443_RS45725.
- 1,2-Diisoheptadecanoyl-sn-glycerol + ATP -> ADP + H+ + 1,2-diisoheptadecanoyl-sn-glycerol 3-phosphate (15-methyl-hexadecanoyl, iso-C17) in the cytosol. isoheptadecanoyl-Diacylglycerol kinase (EC 2.7.1.107), encoded by WP_000002900.1 or SEEN443_RS45725.
- 1,2-Diisohexadecanoyl-sn-glycerol + ATP -> ADP + H+ + 1,2-diisohexadecanoyl-sn-glycerol 3-phosphate (14-methyl-pentadecanoyl, iso-C16) in the cytosol. isohexadecanoyl-Diacylglycerol kinase (EC 2.7.1.107), encoded by SEEN443_RS45725 or WP_000002900.1.
- 1,2-Diisopentadecanoyl-sn-glycerol + ATP -> ADP + H+ + 1,2-diisopentadecanoyl-sn-glycerol 3-phosphate (13-methyl-tetradecanoyl, iso-C15) in the cytosol. isopentadecanoyl-Diacylglycerol kinase (EC 2.7.1.107), encoded by WP_000002900.1 or SEEN443_RS45725.
- 1,2-Diisotetradecanoyl-sn-glycerol + ATP -> ADP + H+ + 1,2-diisotetradecanoyl-sn-glycerol 3-phosphate (12-methyl-tridecanoyl, iso-C14) in the cytosol. isotetradecanoyl-Diacylglycerol kinase (EC 2.7.1.107), encoded by WP_000002900.1 or SEEN443_RS45725.
- 1-Acyl-sn-glycero-3-phosphoethanolamine (n-C12:0) + H2O -> laurate + sn-Glycero-3-phosphoethanolamine + H+ in the cytosol. Lysophospholipase L1 (2-acylglycerophosphoethanolamine, n-C12:0) (EC 3.1.1.5), encoded by WP_000487685.1 or SEEN443_RS46505.
- sn-Glycero-3-phosphoethanolamine + H2O -> Ethanolamine + Glycerol 3-phosphate + H+ in the cytosol. Glycerophosphodiester phosphodiesterase (Glycerophosphoethanolamine) (EC 3.1.4.46), encoded by (WP_000073547.1 or SEEN443_RS39560 or WP_000858952.1) or SEEN443_RS45045.
- 1-Acyl-sn-glycero-3-phosphoethanolamine (n-C14:0) + H2O -> sn-Glycero-3-phosphoethanolamine + H+ + tetradecanoate (n-C14:0) in the cytosol. Lysophospholipase L1 (2-acylglycerophosphoethanolamine, n-C14:0) (EC 3.1.1.5), encoded by SEEN443_RS46505 or WP_000487685.1.
- 1-Acyl-sn-glycero-3-phosphoethanolamine (n-C14:1) + H2O -> sn-Glycero-3-phosphoethanolamine + H+ + tetradecenoate (n-C14:1) in the cytosol. Lysophospholipase L1 (2-acylglycerophosphoethanolamine, n-C14:1) (EC 3.1.1.5), encoded by SEEN443_RS46505 or WP_000487685.1.
- 1-Acyl-sn-glycero-3-phosphoethanolamine (n-C16:0) + H2O -> sn-Glycero-3-phosphoethanolamine + H+ + Hexadecanoate (n-C16:0) in the cytosol. Lysophospholipase L1 (2-acylglycerophosphoethanolamine, n-C16:0) (EC 3.1.1.5), encoded by SEEN443_RS46505 or WP_000487685.1.
- 1-Acyl-sn-glycero-3-phosphoethanolamine (n-C16:1) + H2O -> sn-Glycero-3-phosphoethanolamine + H+ + Hexadecenoate (n-C16:1) in the cytosol. Lysophospholipase L1 (2-acylglycerophosphoethanolamine, n-C16:1) (EC 3.1.1.5), encoded by SEEN443_RS46505 or WP_000487685.1.
- 1-Acyl-sn-glycero-3-phosphoethanolamine (n-C18:0) + H2O -> sn-Glycero-3-phosphoethanolamine + H+ + octadecanoate (n-C18:0) in the cytosol. Lysophospholipase L1 (2-acylglycerophosphoethanolamine, n-C18:0) (EC 3.1.1.5), encoded by SEEN443_RS46505 or WP_000487685.1.
- 1-Acyl-sn-glycero-3-phosphoethanolamine (n-C18:1) + H2O -> sn-Glycero-3-phosphoethanolamine + H+ + octadecenoate (n-C18:1) in the cytosol. Lysophospholipase L1 (2-acylglycerophosphoethanolamine, n-C18:1) (EC 3.1.1.5), encoded by SEEN443_RS46505 or WP_000487685.1.
- 1-Acyl-sn-glycero-3-phosphoglycerol (n-C12:0) + H2O -> laurate + Glycerophosphoglycerol + H+ in the cytosol. Lysophospholipase L1 (2-acylglycerophosphoglycerol, n-C12:0) (EC 3.1.1.5), encoded by WP_000487685.1 or SEEN443_RS46505.
- Glycerophosphoglycerol + H2O -> Glycerol 3-phosphate + Glycerol + H+ in the cytosol. Glycerophosphodiester phosphodiesterase (Glycerophosphoglycerol) (EC 3.1.4.46), encoded by (SEEN443_RS39560 or WP_000858952.1 or WP_000073547.1) or SEEN443_RS45045.
- 1-Acyl-sn-glycero-3-phosphoglycerol (n-C14:0) + H2O -> Glycerophosphoglycerol + H+ + tetradecanoate (n-C14:0) in the cytosol. Lysophospholipase L1 (2-acylglycerophosphoglycerol, n-C14:0) (EC 3.1.1.5), encoded by WP_000487685.1 or SEEN443_RS46505.
- 1-Acyl-sn-glycero-3-phosphoglycerol (n-C14:1) + H2O -> Glycerophosphoglycerol + H+ + tetradecenoate (n-C14:1) in the cytosol. Lysophospholipase L1 (2-acylglycerophosphoglycerol, n-C14:1) (EC 3.1.1.5), encoded by SEEN443_RS46505 or WP_000487685.1.
- 1-Acyl-sn-glycero-3-phosphoglycerol (n-C16:0) + H2O -> Glycerophosphoglycerol + H+ + Hexadecanoate (n-C16:0) in the cytosol. Lysophospholipase L1 (2-acylglycerophosphoglycerol, n-C16:0) (EC 3.1.1.5), encoded by SEEN443_RS46505 or WP_000487685.1.
- 1-Acyl-sn-glycero-3-phosphoglycerol (n-C16:1) + H2O -> Glycerophosphoglycerol + H+ + Hexadecenoate (n-C16:1) in the cytosol. Lysophospholipase L1 (2-acylglycerophosphoglycerol, n-C16:1) (EC 3.1.1.5), encoded by SEEN443_RS46505 or WP_000487685.1.
- 1-Acyl-sn-glycero-3-phosphoglycerol (n-C18:0) + H2O -> Glycerophosphoglycerol + H+ + octadecanoate (n-C18:0) in the cytosol. Lysophospholipase L1 (2-acylglycerophosphoglycerol, n-C18:0) (EC 3.1.1.5), encoded by SEEN443_RS46505 or WP_000487685.1.
- 1-Acyl-sn-glycero-3-phosphoglycerol (n-C18:1) + H2O -> Glycerophosphoglycerol + H+ + octadecenoate (n-C18:1) in the cytosol. Lysophospholipase L1 (2-acylglycerophosphoglycerol, n-C18:1) (EC 3.1.1.5), encoded by SEEN443_RS46505 or WP_000487685.1.
- 2-dodecanoyl-sn-glycerol 3-phosphate + H2O -> laurate + Glycerol 3-phosphate + 2 H+ in the cytosol. Lysophospholipase L2 (2-acylglycerophosphotidate, n-C12:0) (EC 3.1.1.5), encoded by SEEN443_RS46505 or WP_000487685.1.
- 2-tetradecanoyl-sn-glycerol 3-phosphate + H2O -> Glycerol 3-phosphate + 2 H+ + tetradecanoate (n-C14:0) in the cytosol. Lysophospholipase L2 (2-acylglycerophosphotidate, n-C14:0) (EC 3.1.1.5), encoded by SEEN443_RS46505 or WP_000487685.1.
- 2-tetradec-7-enoyl-sn-glycerol 3-phosphate + H2O -> Glycerol 3-phosphate + 2 H+ + tetradecenoate (n-C14:1) in the cytosol. Lysophospholipase L2 (2-acylglycerophosphotidate, n-C14:1) (EC 3.1.1.5), encoded by WP_000487685.1 or SEEN443_RS46505.
- 2-hexadecanoyl-sn-glycerol 3-phosphate + H2O -> Glycerol 3-phosphate + 2 H+ + Hexadecanoate (n-C16:0) in the cytosol. Lysophospholipase L2 (2-acylglycerophosphotidate, n-C16:0) (EC 3.1.1.5), encoded by SEEN443_RS46505 or WP_000487685.1.
- 2-hexadec-9-enoyl-sn-glycerol 3-phosphate + H2O -> Glycerol 3-phosphate + 2 H+ + Hexadecenoate (n-C16:1) in the cytosol. Lysophospholipase L2 (2-acylglycerophosphotidate, n-C16:1) (EC 3.1.1.5), encoded by SEEN443_RS46505 or WP_000487685.1.
- 2-octadecanoyl-sn-glycerol 3-phosphate + H2O -> Glycerol 3-phosphate + 2 H+ + octadecanoate (n-C18:0) in the cytosol. Lysophospholipase L2 (2-acylglycerophosphotidate, n-C18:0) (EC 3.1.1.5), encoded by WP_000487685.1 or SEEN443_RS46505.
- 2-octadec-11-enoyl-sn-glycerol 3-phosphate + H2O -> Glycerol 3-phosphate + 2 H+ + octadecenoate (n-C18:1) in the cytosol. Lysophospholipase L2 (2-acylglycerophosphotidate, n-C18:1) (EC 3.1.1.5), encoded by WP_000487685.1 or SEEN443_RS46505.
- 2-Acyl-sn-glycero-3-phosphoethanolamine (n-C12:0) + H2O -> laurate + sn-Glycero-3-phosphoethanolamine + H+ in the cytosol. Lysophospholipase L2 (2-acylglycerophosphoethanolamine, n-C12:0) (EC 3.1.1.5), encoded by SEEN443_RS46505 or WP_000487685.1.
- 2-Acyl-sn-glycero-3-phosphoethanolamine (n-C14:0) + H2O -> sn-Glycero-3-phosphoethanolamine + H+ + tetradecanoate (n-C14:0) in the cytosol. Lysophospholipase L2 (2-acylglycerophosphoethanolamine, n-C14:0) (EC 3.1.1.5), encoded by WP_000487685.1 or SEEN443_RS46505.
- 2-Acyl-sn-glycero-3-phosphoethanolamine (n-C14:1) + H2O -> sn-Glycero-3-phosphoethanolamine + H+ + tetradecenoate (n-C14:1) in the cytosol. Lysophospholipase L2 (2-acylglycerophosphoethanolamine, n-C14:1) (EC 3.1.1.5), encoded by SEEN443_RS46505 or WP_000487685.1.
- 2-Acyl-sn-glycero-3-phosphoethanolamine (n-C16:0) + H2O -> sn-Glycero-3-phosphoethanolamine + H+ + Hexadecanoate (n-C16:0) in the cytosol. Lysophospholipase L2 (2-acylglycerophosphoethanolamine, n-C16:0) (EC 3.1.1.5), encoded by WP_000487685.1 or SEEN443_RS46505.
- 2-Acyl-sn-glycero-3-phosphoethanolamine (n-C16:1) + H2O -> sn-Glycero-3-phosphoethanolamine + H+ + Hexadecenoate (n-C16:1) in the cytosol. Lysophospholipase L2 (2-acylglycerophosphoethanolamine, n-C16:1) (EC 3.1.1.5), encoded by SEEN443_RS46505 or WP_000487685.1.
- 2-Acyl-sn-glycero-3-phosphoethanolamine (n-C18:0) + H2O -> sn-Glycero-3-phosphoethanolamine + H+ + octadecanoate (n-C18:0) in the cytosol. Lysophospholipase L2 (2-acylglycerophosphoethanolamine, n-C18:0) (EC 3.1.1.5), encoded by SEEN443_RS46505 or WP_000487685.1.
- 2-Acyl-sn-glycero-3-phosphoethanolamine (n-C18:1) + H2O -> sn-Glycero-3-phosphoethanolamine + H+ + octadecenoate (n-C18:1) in the cytosol. Lysophospholipase L2 (2-acylglycerophosphoethanolamine, n-C18:1) (EC 3.1.1.5), encoded by SEEN443_RS46505 or WP_000487685.1.
- 2-Acyl-sn-glycero-3-phosphoglycerol (n-C12:0) + H2O -> laurate + Glycerophosphoglycerol + H+ in the cytosol. Lysophospholipase L2 (2-acylglycerophosphoglycerol, n-C12:0) (EC 3.1.1.5), encoded by SEEN443_RS46505 or WP_000487685.1.
- 2-Acyl-sn-glycero-3-phosphoglycerol (n-C14:0) + H2O -> Glycerophosphoglycerol + H+ + tetradecanoate (n-C14:0) in the cytosol. Lysophospholipase L2 (2-acylglycerophosphoglycerol, n-C14:0) (EC 3.1.1.5), encoded by WP_000487685.1 or SEEN443_RS46505.
- 2-Acyl-sn-glycero-3-phosphoglycerol (n-C14:1) + H2O -> Glycerophosphoglycerol + H+ + tetradecenoate (n-C14:1) in the cytosol. Lysophospholipase L2 (2-acylglycerophosphoglycerol, n-C14:1) (EC 3.1.1.5), encoded by SEEN443_RS46505 or WP_000487685.1.
- 2-Acyl-sn-glycero-3-phosphoglycerol (n-C16:0) + H2O -> Glycerophosphoglycerol + H+ + Hexadecanoate (n-C16:0) in the cytosol. Lysophospholipase L2 (2-acylglycerophosphoglycerol, n-C16:0) (EC 3.1.1.5), encoded by SEEN443_RS46505 or WP_000487685.1.
- 2-Acyl-sn-glycero-3-phosphoglycerol (n-C16:1) + H2O -> Glycerophosphoglycerol + H+ + Hexadecenoate (n-C16:1) in the cytosol. Lysophospholipase L2 (2-acylglycerophosphoglycerol, n-C16:1) (EC 3.1.1.5), encoded by SEEN443_RS46505 or WP_000487685.1.
- 2-Acyl-sn-glycero-3-phosphoglycerol (n-C18:0) + H2O -> Glycerophosphoglycerol + H+ + octadecanoate (n-C18:0) in the cytosol. Lysophospholipase L2 (2-acylglycerophosphoglycerol, n-C18:0) (EC 3.1.1.5), encoded by SEEN443_RS46505 or WP_000487685.1.
- 2-Acyl-sn-glycero-3-phosphoglycerol (n-C18:1) + H2O -> Glycerophosphoglycerol + H+ + octadecenoate (n-C18:1) in the cytosol. Lysophospholipase L2 (2-acylglycerophosphoglycerol, n-C18:1) (EC 3.1.1.5), encoded by WP_000487685.1 or SEEN443_RS46505.
- H2O + Serine phosphoethanolamine <-> O-phosphonatoethanaminium(1-) + H+ + L-serine in the cytosol. Serine-phosphoethanolamine ethanolaminephosphohydrolase, encoded by SEEN443_RS43560.
- CTP + O-phosphonatoethanaminium(1-) + H+ -> CDP-ethanolamine(1-) + Diphosphate in the cytosol. Phosphoethanolamine Cytidyltransferase (EC 2.7.7.14), encoded by SEEN443_RS30640.
- 1-alkyl 2-acylglycerol + CDP-ethanolamine(1-) + H+ -> 1-alkyl 2-acylglycerol 3-phosphoethanolamine + CMP + H2O in the cytosol. Alkyl Acylglycerol Phosphoethanolamine Transferase, encoded by SEEN443_RS27930 or WP_000964138.1.
- S-Adenosyl-L-methionine + O-phosphonatoethanaminium(1-) <-> N-methylethanolaminium phosphate(1-) + S-Adenosyl-L-homocysteine + H+ in the cytosol. S-Adenosyl-L-Methionine:Ethanolamine-Phosphate N-Methyltransferase (EC 2.1.1.103), encoded by WP_000138967.1.
- N-methylethanolaminium phosphate(1-) + CTP + H+ <-> CDP-N-methylethanolamine + Diphosphate in the cytosol. CTP:N-methylethanolamine-phosphate cytidylyltransferase, encoded by SEEN443_RS27055 or WP_000741641.1.